D-Glutamine and D-glutamate metabolism in Limosilactobacillus fermentum FTDC8312
Subsystem of Lactobacillus fermentum FTDC8312 (Tjmoutinho/Lactobacillus), a genome-scale metabolic model of Limosilactobacillus fermentum FTDC8312. It holds 3 reactions and 3 genes.
The model file names no subsystems; reactions are grouped by the subsystem or pathway that their identifiers have in BiGG, VMH, KEGG or MetaCyc, so a group may be only a fragment of its pathway.

- L-Glutamate ⇌ D-Glutamate in the cytosol. glutamate racemase (EC 5.1.1.3), encoded by 1339267_._4_._peg_._272 or 1339267_._4_._peg_._615.
- ATP + D-Glutamate + UDP-N-acetylmuramoyl-L-alanine → ADP + Phosphate + H+ + UDP-N-acetylmuramoyl-L-alanyl-D-glutamate in the cytosol. UDP-N-acetylmuramoyl-L-alanine:D-glutamate ligase(ADP-forming) (EC 6.3.2.9), encoded by 1339267_._4_._peg_._401.
- ATP + L-Alanine + UDP-MurNAc → ADP + Phosphate + H+ + UDP-N-acetylmuramoyl-L-alanine in the cytosol. UDP-N-acetylmuramate:L-alanine ligase (ADP-forming) (EC 6.3.2.8), no gene assigned.

Genes: 1339267_._4_._peg_._401, 1339267_._4_._peg_._272, 1339267_._4_._peg_._615